One subsystem of AGORA2 Enterococcus faecalis V587, a genome-scale metabolic model of Enterococcus faecalis V587, version 2.01: 14 reactions and 18 genes.

1. 5-deoxyadenosine nuclosidase
   5-Deoxyadenosine + H2O => 5-deoxyribose + Adenine  (cytosol)

2. Adenosylmethionine Decarboxylase, EC 4.1.1.50
   S-Adenosyl-L-methionine + H+ => S-Adenosylmethioninamine + CO2  (cytosol)

3. Agmantine deiminase, EC 3.5.3.12
   agmatinium(2+) + H2O => N-Carbamoylputrescine + Ammonium  (cytosol)
   Genes: UCK_RS06980

4. Arginine deiminase, EC 3.5.3.6
   L-arginine + H2O => L-citrulline + Ammonium  (cytosol)
   Genes: UCK_RS20155

5. Carbamate kinase, EC 2.7.2.2
   ATP + CO2 + Ammonium <=> ADP + Carbamoyl phosphate + 2 H+  (cytosol)
   Genes: UCK_RS16065 or UCK_RS04785 or UCK_RS06985 or UCK_RS20165

6. L-Erythro-4-Hydroxyglutamate:2-Oxoglutarate Aminotransferase, EC 2.6.1.1
   2-Oxoglutarate + erythro-4-hydroxy-L-glutamate(1-) => 4-hydroxy-2-oxoglutarate(2-) + L-glutamate  (cytosol)
   Genes: UCK_RS15100 or UCK_RS20220 or UCK_RS07690

7. 2-dehydro-3-deoxy-phosphogluconate aldolase, EC 4.1.2.14
   4-hydroxy-2-oxoglutarate(2-) <=> glyoxylate + Pyruvate  (cytosol)
   Genes: (UCK_RS04960 or UCK_RS18725 or UCK_RS14610) and (UCK_RS04960 or UCK_RS18725 or UCK_RS14610)

8. glutamate 5-kinase, EC 2.7.2.11
   ATP + L-glutamate => ADP + L-Glutamate 5-phosphate  (cytosol)
   Genes: 1158623.3.2958.peg

9. Glutamate-5-semialdehyde dehydrogenase, reversible, EC 1.2.1.41
   L-Glutamate 5-phosphate + H+ + NADPH <=> L-Glutamate 5-semialdehyde + NADP+ + phosphate  (cytosol)
   Genes: 1158623.3.2957.peg

10. ornithine transacetylase, EC 2.3.1.35
   N(2)-acetyl-L-ornithine + L-glutamate <=> N-acetyl-L-glutamate(2-) + Ornithine  (cytosol)
   Genes: 1158623.3.2217_17.peg

11. ornithine transaminase, EC 2.6.1.13
   2-Oxoglutarate + Ornithine => L-Glutamate 5-semialdehyde + L-glutamate  (cytosol)

12. methylthioadenosine nucleosidase, EC 3.2.2.16
   5-Methylthioadenosine + H2O => 5-Methylthio-D-ribose + Adenine  (cytosol)
   Genes: UCK_RS16615 and UCK_RS16615

13. L-ProlineNADP+ 5-oxidoreductase, EC 1.5.1.2
   NADP+ + L-proline <=> 1-Pyrroline-5-carboxylate + 2 H+ + NADPH  (cytosol)
   Genes: UCK_RS15330 or UCK_RS08030

14. L-ProlineNAD+ 5-Oxidoreductase, EC 1.5.1.2, 1.5.99.8
   NAD+ + L-proline => 1-Pyrroline-5-carboxylate + 2 H+ + NADH  (cytosol)
   Genes: UCK_RS08030 or UCK_RS15330

Subsystem: Arginine and proline metabolism